Dioxin degradation in Tetragenococcus halophilus (strain DSM 20338 / JCM 20259 / NCIMB 9735 / NBRC 12172)
Subsystem of Path2Models BMID000000141113, a genome-scale metabolic model of Tetragenococcus halophilus (strain DSM 20338 / JCM 20259 / NCIMB 9735 / NBRC 12172). It holds 2 reactions and 5 genes.
The model assigns no subsystems; reactions are grouped by the KEGG pathway of their KEGG reaction, so a group may be only a fragment of its pathway. Arrows are two-way because the pipeline did not curate directions.

- H(+) + NADH(2-) + acetyl-CoA(4-) ⇌ CoA + acetaldehyde + NAD(+) in the intracellular. acetaldehyde:NAD+ oxidoreductase (CoA-acetylating) (EC 1.2.1.10), encoded by TEH_21000 or MetaCyc_GJV6_1438_MONOMER or MetaCyc_GJV6_1439_MONOMER or MetaCyc_GJV6_2530_MONOMER. KEGG R00228.
- H(+) + (3E)-2-oxohex-3-enedioate ⇌ CO(2) + 2-Hydroxy-2,4-pentadienoate in the intracellular. 4-Oxalocrotonate carboxy-lyase (EC 4.1.1.77), encoded by MetaCyc_GJV6_575_MONOMER. KEGG R02602.

Genes: TEH_21000, MetaCyc_GJV6_1438_MONOMER, MetaCyc_GJV6_1439_MONOMER, MetaCyc_GJV6_2530_MONOMER, MetaCyc_GJV6_575_MONOMER